KBase model GCF_000021865.1: Reactions with no subsystem (part 1 of 2)
Organism: Rhodobacter capsulatus SB 1003
211 reactions and 194 genes.

1. FACOAL160(ISO), EC 6.2.1.3
   ATP + CoA + fa6 => PPi + AMP + fa6coa  (cytosol)
   Genes: RCAP_RS16950 and RCAP_RS15520 and RCAP_RS12060

2. isohexadecanoyl-1-acylglycerol-3-phosphate O-acyltransferase, EC 2.3.1.51
   fa6coa + 1-isohexadecanoyl-sn-glycerol 3-phosphate => CoA + H+ + 1,2-diisohexadecanoyl-sn-glycerol 3-phosphate  (cytosol)
   Genes: olsA and RCAP_RS08430

3. isohexadecanoyl-phosphatidate cytidylyltransferase, EC 2.7.7.41
   CTP + 1,2-diisohexadecanoyl-sn-glycerol 3-phosphate <=> PPi + H+ + CDP-1,2-diisohexadecanoylglycerol  (cytosol)
   Genes: RCAP_RS08435 and RCAP_RS08075

4. isohexadecanoyl-CDPdiacylglycerol-serine O-phosphatidyltransferase, EC 2.7.8.8
   L-Serine + CDP-1,2-diisohexadecanoylglycerol => CMP + 2 H+ + Diisohexadecanoylphosphatidylserine  (cytosol)
   Genes: pssA

5. isohexadecanoyl-phosphatidylserine decarboxylase, EC 4.1.1.65
   2 H+ + Diisohexadecanoylphosphatidylserine <=> CO2 + Diisohexadecanoylphosphatidylethanolamine  (cytosol)
   Genes: RCAP_RS04585

6. isohexadecanoyl-CDPdiacylglycerol:sn-glycerol-3-phosphate 3-phosphatidyltransferase, EC 2.7.8.5
   Glycerol-3-phosphate + CDP-1,2-diisohexadecanoylglycerol <=> CMP + Diisohexadecanoylphosphatidylglycerophosphate  (cytosol)
   Genes: pgsA

7. isohexadecanoyl-Phosphatidylglycerophosphate phosphohydrolase, EC 3.1.3.27
   H2O + Diisohexadecanoylphosphatidylglycerophosphate => Phosphate + H+ + Diisohexadecanoylphosphatidylglycerol  (cytosol)
   Genes: RCAP_RS08900

8. isohexadecanoyl-Diacylglycerol kinase, EC 2.7.1.107
   ATP + 1,2-Diisohexadecanoyl-sn-glycerol <=> ADP + 1,2-diisohexadecanoyl-sn-glycerol 3-phosphate  (cytosol)
   Genes: RCAP_RS03265

9. isohexadecanoyl-glycerol-3-phosphate O-acyltransferase, EC 2.3.1.15
   Glycerol-3-phosphate + fa6coa => CoA + 1-isohexadecanoyl-sn-glycerol 3-phosphate  (cytosol)
   Genes: plsY and plsX

10. 14-methyl-pentadecanoyl-ACP:[acyl-carrier-protein] transferase, EC 2.3.1.0
   CoA + 2 H+ + 14-methyl-pentadecanoyl-ACP <=> fa6coa + ACP  (cytosol)
   Genes: fabD

11. [Acyl-carrier-protein] acetyltransferase
   CoA + Myristoyl-ACP <=> Myristoyl-CoA + ACP  (cytosol)
   Genes: fabD

12. myristoyl-glycerol-3-phosphate O-acyltransferase, EC 2.3.1.15
   Glycerol-3-phosphate + Myristoyl-CoA => CoA + 1-tetradecanoyl-sn-glycerol 3-phosphate  (cytosol)
   Genes: plsY and plsX

13. myristoyl-1-acylglycerol-3-phosphate O-acyltransferase, EC 2.3.1.51
   H+ + Myristoyl-CoA + 1-tetradecanoyl-sn-glycerol 3-phosphate => CoA + 1,2-ditetradecanoyl-sn-glycerol 3-phosphate  (cytosol)
   Genes: olsA and RCAP_RS08430

14. stearyl-ACP:[acyl-carrier-protein] transferase, EC 2.3.1.3
   CoA + H+ + Octodecanoyl-ACP <=> strcoa + ACP  (cytosol)
   Genes: fabD

15. stearoyl-1-acylglycerol-3-phosphate O-acyltransferase, EC 2.3.1.51
   H+ + strcoa + 1-octadecanoyl-sn-glycerol 3-phosphate => CoA + 1,2-dioctadecanoyl-sn-glycerol 3-phosphate  (cytosol)
   Genes: olsA and RCAP_RS08430

16. 13-methyl-tetra-decanoyl-ACP:[acyl-carrier-protein] transferase, EC 2.3.1.0
   CoA + 2 H+ + 13-methyl-tetra-decanoyl-ACP <=> fa3coa + ACP  (cytosol)
   Genes: fabD

17. isopentadecanoyl-glycerol-3-phosphate O-acyltransferase, EC 2.3.1.15
   Glycerol-3-phosphate + fa3coa => CoA + 1-isopentadecanoyl-sn-glycerol 3-phosphate  (cytosol)
   Genes: plsY and plsX

18. isopentadecanoyl-1-acylglycerol-3-phosphate O-acyltransferase, EC 2.3.1.51
   fa3coa + 1-isopentadecanoyl-sn-glycerol 3-phosphate => CoA + H+ + 1,2-diisopentadecanoyl-sn-glycerol 3-phosphate  (cytosol)
   Genes: olsA and RCAP_RS08430

19. isopentadecanoyl-Diacylglycerol kinase, EC 2.7.1.107
   ATP + 1,2-Diisopentadecanoyl-sn-glycerol <=> ADP + 1,2-diisopentadecanoyl-sn-glycerol 3-phosphate  (cytosol)
   Genes: RCAP_RS03265

20. isopentadecanoyl-phosphatidate cytidylyltransferase, EC 2.7.7.41
   CTP + 1,2-diisopentadecanoyl-sn-glycerol 3-phosphate <=> PPi + H+ + CDP-1,2-diisopentadecanoylglycerol  (cytosol)
   Genes: RCAP_RS08435 and RCAP_RS08075

21. isopentadecanoyl-CDPdiacylglycerol:sn-glycerol-3-phosphate 3-phosphatidyltransferase, EC 2.7.8.5
   Glycerol-3-phosphate + CDP-1,2-diisopentadecanoylglycerol <=> CMP + Diisopentadecanoylphosphatidylglycerophosphate  (cytosol)
   Genes: pgsA

22. isopentadecanoyl-Phosphatidylglycerophosphate phosphohydrolase, EC 3.1.3.27
   H2O + Diisopentadecanoylphosphatidylglycerophosphate => Phosphate + H+ + Diisopentadecanoylphosphatidylglycerol  (cytosol)
   Genes: RCAP_RS08900

23. isopentadecanoyl-CDPdiacylglycerol-serine O-phosphatidyltransferase, EC 2.7.8.8
   L-Serine + CDP-1,2-diisopentadecanoylglycerol => CMP + 2 H+ + Diisopentadecanoylphosphatidylserine  (cytosol)
   Genes: pssA

24. isopentadecanoyl-phosphatidylserine decarboxylase, EC 4.1.1.65
   2 H+ + Diisopentadecanoylphosphatidylserine <=> CO2 + Diisopentadecanoylphosphatidylethanolamine  (cytosol)
   Genes: RCAP_RS04585

25. 2-methylbutanoyl-CoA:[acyl-carrier-protein] transferase, EC 2.3.1.0
   2-Methylbutyryl-CoA + ACP <=> CoA + H+ + 2-methylbutyryl-ACP  (cytosol)
   Genes: fabD

26. 4-methyl-3-oxo-hexanoyl-ACP:malonyl-[acyl-carrier-protein] C-acyltransferase (decarboxylating), EC 2.3.1.0
   Malonyl-acyl-carrierprotein- + 2-methylbutyryl-ACP => CO2 + ACP + 4-methyl-3-oxo-hexanoyl-ACP  (cytosol)
   Genes: RCAP_RS09495 and RCAP_RS05720 and RCAP_RS09280 and fabF

27. 2-methylpropionyl-CoA:[acyl-carrier-protein] transferase, EC 2.3.1.0
   Isobutyryl-CoA + ACP <=> CoA + H+ + isobutyryl-ACP  (cytosol)
   Genes: fabD

28. 2-methylpropionyl-ACP:malonyl-[acyl-carrier-protein] C-acyltransferase (decarboxylating), EC 2.3.1.0
   Malonyl-acyl-carrierprotein- + isobutyryl-ACP => CO2 + ACP + 4-methyl-3-oxo-pentanoyl-ACP  (cytosol)
   Genes: RCAP_RS05720 and RCAP_RS09495 and RCAP_RS09280 and fabF

29. 14-methyl-hexa-decanoyl-ACP:[acyl-carrier-protein] transferase, EC 2.3.1.0
   CoA + 2 H+ + 14-methyl-hexa-decanoyl-ACP <=> fa12coa + ACP  (cytosol)
   Genes: fabD

30. anteisoheptadecanoyl-1-acylglycerol-3-phosphate O-acyltransferase, EC 2.3.1.51
   fa12coa + 1-anteisoheptadecanoyl-sn-glycerol 3-phosphate => CoA + H+ + 1,2-dianteisoheptadecanoyl-sn-glycerol 3-phosphate  (cytosol)
   Genes: olsA and RCAP_RS08430

31. anteisoheptadecanoyl-Diacylglycerol kinase, EC 2.7.1.107
   ATP + 1,2-Dianteisoheptadecanoyl-sn-glycerol <=> ADP + 1,2-dianteisoheptadecanoyl-sn-glycerol 3-phosphate  (cytosol)
   Genes: RCAP_RS03265

32. anteisoheptadecanoyl-phosphatidate cytidylyltransferase, EC 2.7.7.41
   CTP + 1,2-dianteisoheptadecanoyl-sn-glycerol 3-phosphate <=> PPi + H+ + CDP-1,2-dianteisoheptadecanoylglycerol  (cytosol)
   Genes: RCAP_RS08435 and RCAP_RS08075

33. anteisoheptadecanoyl-CDPdiacylglycerol-serine O-phosphatidyltransferase, EC 2.7.8.8
   L-Serine + CDP-1,2-dianteisoheptadecanoylglycerol => CMP + 2 H+ + Dianteisoheptadecanoylphosphatidylserine  (cytosol)
   Genes: pssA

34. anteisoheptadecanoyl-phosphatidylserine decarboxylase, EC 4.1.1.65
   2 H+ + Dianteisoheptadecanoylphosphatidylserine <=> CO2 + Dianteisoheptadecanoylphosphatidylethanolamine  (cytosol)
   Genes: RCAP_RS04585

35. GramNegativeBiomass auto biomass
   35.5403 H2O + 40.1102 ATP + 0.00309647 NAD + 0.00309647 NADP + 0.00309647 CoA + 0.00309647 FAD + 0.00309647 Pyridoxal phosphate + 0.00309647 S-Adenosyl-L-methionine + 0.219088 L-Glutamate + 0.00309647 Heme + 0.00309647 Mn2+ + 0.50987 Glycine + 0.00309647 Zn2+ + 0.427934 L-Alanine + 0.135407 GTP + 0.285438 L-Lysine + 0.200831 L-Aspartate + 0.00309647 GSH + 0.00309647 Sulfate + 0.246697 L-Arginine + 0.0841036 CTP + 0.219088 L-Glutamine + 0.179456 L-Serine + 0.00309647 TPP + 0.00309647 Cu2+ + 0.127801 L-Methionine + 0.0908319 UTP + 0.00309647 Ca2+ + 0.0472019 L-Tryptophan + 0.154519 L-Phenylalanine + 0.120677 L-Tyrosine + 0.0761465 L-Cysteine + 0.00309647 Tetrahydrofolate + 0.00309647 Cl- + 0.375389 L-Leucine + 0.0107 dATP + 0.00309647 Putrescine + 0.0792636 L-Histidine + 0.184355 L-Proline + 0.200831 L-Asparagine + 0.00309647 Co2+ + 0.352233 L-Valine + 0.211073 L-Threonine + 0.00309647 Calomide + 0.00309647 10-Formyltetrahydrofolate + 0.00309647 K+ + 0.00309647 Riboflavin + 0.0213359 dGTP + 0.00309647 Mg + 0.00309647 Spermidine + 0.241799 L-Isoleucine + 0.00309647 5-Methyltetrahydrofolate + 0.0213359 dCTP + 0.0107 TTP + 0.00309647 Siroheme + 0.0250106 Bactoprenyl diphosphate + 0.00309647 Fe2+ + 0.00309647 fe3 + 0.00309647 ACP + 0.00309647 2-Demethylmenaquinone 8 + 0.0250106 core oligosaccharide lipid A + 0.00309647 Menaquinone 8 + 0.010648 phosphatidylethanolamine dioctadecanoyl + 0.010648 Phosphatidylglycerol dioctadecanoyl + 0.00309647 Ubiquinone-8 + 0.0250106 Peptidoglycan polymer (n subunits) + 0.010648 Diisoheptadecanoylphosphatidylethanolamine + 0.010648 Dianteisoheptadecanoylphosphatidylethanolamine + 0.010648 Diisoheptadecanoylphosphatidylglycerol + 0.010648 Dianteisoheptadecanoylphosphatidylglycerol + 0.010648 Stearoylcardiolipin (B. subtilis) + 0.010648 Isoheptadecanoylcardiolipin (B. subtilis) + 0.010648 Anteisoheptadecanoylcardiolipin (B. subtilis) + Protein biosynthesis + DNA replication + RNA transcription => 40 ADP + 39.9969 Phosphate + 0.48459 PPi + 40 H+ + 0.00309647 Dimethylbenzimidazole + 0.00309647 Cobinamide + Biomass + 0.00309647 apo-ACP + 0.0250106 Peptidoglycan polymer (n-1 subunits)  (cytosol)

36. Peptidoglycan subunit synthesis
   Undecaprenyl-diphospho-N-acetylmuramoyl--N-acetylglucosamine-L-ala-D-glu-meso-2-6-diaminopimeloyl-D-ala-D-ala + Peptidoglycan polymer (n-1 subunits) <=> Bactoprenyl diphosphate + Peptidoglycan polymer (n subunits)  (cytosol)
   Genes: RCAP_RS16765 and pbpC

37. anteisoheptadecanoyl-CDPdiacylglycerol:sn-glycerol-3-phosphate 3-phosphatidyltransferase, EC 2.7.8.5
   Glycerol-3-phosphate + CDP-1,2-dianteisoheptadecanoylglycerol <=> CMP + Dianteisoheptadecanoylphosphatidylglycerophosphate  (cytosol)
   Genes: pgsA

38. anteisoheptadecanoyl-Phosphatidylglycerophosphate phosphohydrolase, EC 3.1.3.27
   H2O + Dianteisoheptadecanoylphosphatidylglycerophosphate => Phosphate + H+ + Dianteisoheptadecanoylphosphatidylglycerol  (cytosol)
   Genes: RCAP_RS08900

39. anteisoheptadecanoyl-cardiolipin synthase
   2 Dianteisoheptadecanoylphosphatidylglycerol => Glycerol + Anteisoheptadecanoylcardiolipin (B. subtilis)  (cytosol)

40. anteisoheptadecanoyl-glycerol-3-phosphate O-acyltransferase, EC 2.3.1.15
   Glycerol-3-phosphate + fa12coa => CoA + 1-anteisoheptadecanoyl-sn-glycerol 3-phosphate  (cytosol)
   Genes: plsY and plsX

41. 12-methyl-tetra-decanoyl-ACP:[acyl-carrier-protein] transferase, EC 2.3.1.0
   CoA + 2 H+ + 12-methyl-tetra-decanoyl-ACP <=> fa4coa + ACP  (cytosol)
   Genes: fabD

42. anteisopentadecanoyl-glycerol-3-phosphate O-acyltransferase, EC 2.3.1.15
   Glycerol-3-phosphate + fa4coa => CoA + 1-anteisopentadecanoyl-sn-glycerol 3-phosphate  (cytosol)
   Genes: plsY and plsX

43. anteisopentadecanoyl-1-acylglycerol-3-phosphate O-acyltransferase, EC 2.3.1.51
   fa4coa + 1-anteisopentadecanoyl-sn-glycerol 3-phosphate => CoA + H+ + 1,2-dianteisopentadecanoyl-sn-glycerol 3-phosphate  (cytosol)
   Genes: olsA and RCAP_RS08430

44. anteisopentadecanoyl-phosphatidate cytidylyltransferase, EC 2.7.7.41
   CTP + 1,2-dianteisopentadecanoyl-sn-glycerol 3-phosphate <=> PPi + H+ + CDP-1,2-dianteisopentadecanoylglycerol  (cytosol)
   Genes: RCAP_RS08435 and RCAP_RS08075

45. anteisopentadecanoyl-CDPdiacylglycerol-serine O-phosphatidyltransferase, EC 2.7.8.8
   L-Serine + CDP-1,2-dianteisopentadecanoylglycerol => CMP + 2 H+ + Dianteisopentadecanoylphosphatidylserine  (cytosol)
   Genes: pssA

46. anteisopentadecanoyl-phosphatidylserine decarboxylase, EC 4.1.1.65
   2 H+ + Dianteisopentadecanoylphosphatidylserine <=> CO2 + Dianteisopentadecanoylphosphatidylethanolamine  (cytosol)
   Genes: RCAP_RS04585

47. anteisopentadecanoyl-CDPdiacylglycerol:sn-glycerol-3-phosphate 3-phosphatidyltransferase, EC 2.7.8.5
   Glycerol-3-phosphate + CDP-1,2-dianteisopentadecanoylglycerol <=> CMP + Dianteisopentadecanoylphosphatidylglycerophosphate  (cytosol)
   Genes: pgsA

48. anteisopentadecanoyl-Phosphatidylglycerophosphate phosphohydrolase, EC 3.1.3.27
   H2O + Dianteisopentadecanoylphosphatidylglycerophosphate => Phosphate + H+ + Dianteisopentadecanoylphosphatidylglycerol  (cytosol)
   Genes: RCAP_RS08900

49. anteisopentadecanoyl-Diacylglycerol kinase, EC 2.7.1.107
   ATP + 1,2-Dianteisopentadecanoyl-sn-glycerol <=> ADP + 1,2-dianteisopentadecanoyl-sn-glycerol 3-phosphate  (cytosol)
   Genes: RCAP_RS03265

50. 12-methyl-tridecanoyl-ACP:[acyl-carrier-protein] transferase, EC 2.3.1.0
   CoA + 2 H+ + 12-methyl-tridecanoyl-ACP <=> fa1coa + ACP  (cytosol)
   Genes: fabD

51. isotetradecanoyl-1-acylglycerol-3-phosphate O-acyltransferase, EC 2.3.1.51
   fa1coa + 1-isotetradecanoyl-sn-glycerol 3-phosphate => CoA + H+ + 1,2-diisotetradecanoyl-sn-glycerol 3-phosphate  (cytosol)
   Genes: olsA and RCAP_RS08430

52. isotetradecanoyl-phosphatidate cytidylyltransferase, EC 2.7.7.41
   CTP + 1,2-diisotetradecanoyl-sn-glycerol 3-phosphate <=> PPi + H+ + CDP-1,2-diisotetradecanoylglycerol  (cytosol)
   Genes: RCAP_RS08435 and RCAP_RS08075

53. isotetradecanoyl-CDPdiacylglycerol-serine O-phosphatidyltransferase, EC 2.7.8.8
   L-Serine + CDP-1,2-diisotetradecanoylglycerol => CMP + 2 H+ + Diisotetradecanoylphosphatidylserine  (cytosol)
   Genes: pssA

54. isotetradecanoyl-phosphatidylserine decarboxylase, EC 4.1.1.65
   2 H+ + Diisotetradecanoylphosphatidylserine <=> CO2 + Diisotetradecanoylphosphatidylethanolamine  (cytosol)
   Genes: RCAP_RS04585

55. isotetradecanoyl-CDPdiacylglycerol:sn-glycerol-3-phosphate 3-phosphatidyltransferase, EC 2.7.8.5
   Glycerol-3-phosphate + CDP-1,2-diisotetradecanoylglycerol <=> CMP + Diisotetradecanoylphosphatidylglycerophosphate  (cytosol)
   Genes: pgsA

56. isotetradecanoyl-Phosphatidylglycerophosphate phosphohydrolase, EC 3.1.3.27
   H2O + Diisotetradecanoylphosphatidylglycerophosphate => Phosphate + H+ + Diisotetradecanoylphosphatidylglycerol  (cytosol)
   Genes: RCAP_RS08900

57. isotetradecanoyl-Diacylglycerol kinase, EC 2.7.1.107
   ATP + 1,2-Diisotetradecanoyl-sn-glycerol <=> ADP + 1,2-diisotetradecanoyl-sn-glycerol 3-phosphate  (cytosol)
   Genes: RCAP_RS03265

58. isotetradecanoyl-glycerol-3-phosphate O-acyltransferase, EC 2.3.1.15
   Glycerol-3-phosphate + fa1coa => CoA + 1-isotetradecanoyl-sn-glycerol 3-phosphate  (cytosol)
   Genes: plsY and plsX

59. 15-methyl-hexa-decanoyl-ACP:[acyl-carrier-protein] transferase, EC 2.3.1.0
   CoA + 2 H+ + 15-methyl-hexa-decanoyl-ACP <=> fa11coa + ACP  (cytosol)
   Genes: fabD

60. isoheptadecanoyl-glycerol-3-phosphate O-acyltransferase, EC 2.3.1.15
   Glycerol-3-phosphate + fa11coa => CoA + 1-isoheptadecanoyl-sn-glycerol 3-phosphate  (cytosol)
   Genes: plsY and plsX

61. isoheptadecanoyl-1-acylglycerol-3-phosphate O-acyltransferase, EC 2.3.1.51
   fa11coa + 1-isoheptadecanoyl-sn-glycerol 3-phosphate => CoA + H+ + 1,2-diisoheptadecanoyl-sn-glycerol 3-phosphate  (cytosol)
   Genes: olsA and RCAP_RS08430

62. isoheptadecanoyl-Diacylglycerol kinase, EC 2.7.1.107
   ATP + 1,2-Diisoheptadecanoyl-sn-glycerol <=> ADP + 1,2-diisoheptadecanoyl-sn-glycerol 3-phosphate  (cytosol)
   Genes: RCAP_RS03265

63. isoheptadecanoyl-phosphatidate cytidylyltransferase, EC 2.7.7.41
   CTP + 1,2-diisoheptadecanoyl-sn-glycerol 3-phosphate <=> PPi + H+ + CDP-1,2-diisoheptadecanoylglycerol  (cytosol)
   Genes: RCAP_RS08435 and RCAP_RS08075

64. isoheptadecanoyl-CDPdiacylglycerol-serine O-phosphatidyltransferase, EC 2.7.8.8
   L-Serine + CDP-1,2-diisoheptadecanoylglycerol => CMP + 2 H+ + Diisoheptadecanoylphosphatidylserine  (cytosol)
   Genes: pssA

65. isoheptadecanoyl-phosphatidylserine decarboxylase, EC 4.1.1.65
   2 H+ + Diisoheptadecanoylphosphatidylserine <=> CO2 + Diisoheptadecanoylphosphatidylethanolamine  (cytosol)
   Genes: RCAP_RS04585

66. isoheptadecanoyl-CDPdiacylglycerol:sn-glycerol-3-phosphate 3-phosphatidyltransferase, EC 2.7.8.5
   Glycerol-3-phosphate + CDP-1,2-diisoheptadecanoylglycerol <=> CMP + Diisoheptadecanoylphosphatidylglycerophosphate  (cytosol)
   Genes: pgsA

67. isoheptadecanoyl-Phosphatidylglycerophosphate phosphohydrolase, EC 3.1.3.27
   H2O + Diisoheptadecanoylphosphatidylglycerophosphate => Phosphate + H+ + Diisoheptadecanoylphosphatidylglycerol  (cytosol)
   Genes: RCAP_RS08900

68. isoheptadecanoyl-cardiolipin synthase
   2 Diisoheptadecanoylphosphatidylglycerol => Glycerol + Isoheptadecanoylcardiolipin (B. subtilis)  (cytosol)

69. 3-methylbutanoyl-CoA:[acyl-carrier-protein] transferase, EC 2.3.1.0
   Isovaleryl-CoA + ACP <=> CoA + H+ + isovaleryl-ACP  (cytosol)
   Genes: fabD

70. 3-methylbutanoyl-ACP:malonyl-[acyl-carrier-protein] C-acyltransferase (decarboxylating), EC 2.3.1.0
   Malonyl-acyl-carrierprotein- + isovaleryl-ACP => CO2 + ACP + 5-methyl-3-oxo-hexanoyl-ACP  (cytosol)
   Genes: RCAP_RS05720 and RCAP_RS09495 and RCAP_RS09280 and fabF

71. 5-methyl-3-oxo-hexanoyl-ACP:NADP+ oxidoreductase, EC 1.1.1.0
   NADPH + H+ + 5-methyl-3-oxo-hexanoyl-ACP <=> NADP + 5-methyl-3-hydroxy-hexanoyl-ACP  (cytosol)
   Genes: fabG and RCAP_RS17625

72. 5-methyl-3-hydroxy-hexanoyl-ACP hydro-lyase, EC 4.2.1.0
   5-methyl-3-hydroxy-hexanoyl-ACP => H2O + 5-methyl-trans-hex-2-enoyl-ACP  (cytosol)

73. 5-methyl-trans-hex-2-enoyl-ACP:NAD+ oxidoreductase (A-specific), EC 1.3.1.0
   NADH + H+ + 5-methyl-trans-hex-2-enoyl-ACP => NAD + 5-methyl-hexanoyl-ACP  (cytosol)
   Genes: RCAP_RS13210 and fabI and fabI

74. 5-methyl-hexanoyl-ACP:malonyl-[acyl-carrier-protein] C-acyltransferase (decarboxylating), EC 2.3.1.0
   Malonyl-acyl-carrierprotein- + 5-methyl-hexanoyl-ACP => CO2 + ACP + 7-methyl-3-oxo-octanoyl-ACP  (cytosol)
   Genes: RCAP_RS05720 and RCAP_RS09495 and RCAP_RS09280 and fabF

75. 7-methyl-3-oxo-octanoyl-ACP:NADP+ oxidoreductase, EC 1.1.1.0
   NADPH + H+ + 7-methyl-3-oxo-octanoyl-ACP <=> NADP + 7-methyl-3-hydroxy-octanoyl-ACP  (cytosol)
   Genes: fabG and RCAP_RS17625

76. 7-methyl-3-hydroxy-octanoyl-ACP hydro-lyase, EC 4.2.1.0
   7-methyl-3-hydroxy-octanoyl-ACP => H2O + 7-methyl-trans-oct-2-enoyl-ACP  (cytosol)

77. 7-methyl-trans-oct-2-enoyl-ACP:NAD+ oxidoreductase (A-specific), EC 1.3.1.0
   NADH + H+ + 7-methyl-trans-oct-2-enoyl-ACP => NAD + 7-methyl-octanoyl-ACP  (cytosol)
   Genes: RCAP_RS13210 and fabI and fabI

78. 7-methyl-octanoyl-ACP:malonyl-[acyl-carrier-protein] C-acyltransferase (decarboxylating), EC 2.3.1.0
   Malonyl-acyl-carrierprotein- + 7-methyl-octanoyl-ACP => CO2 + ACP + 9-methyl-3-oxo-decanoyl-ACP  (cytosol)
   Genes: fabF and RCAP_RS05720 and RCAP_RS09280 and RCAP_RS09495

79. 9-methyl-3-oxo-decanoyl-ACP:NADP+ oxidoreductase, EC 1.1.1.0
   NADPH + H+ + 9-methyl-3-oxo-decanoyl-ACP <=> NADP + 9-methyl-3-hydroxy-decanoyl-ACP  (cytosol)
   Genes: fabG and RCAP_RS17625

80. 9-methyl-3-hydroxy-decanoyl-ACP hydro-lyase, EC 4.2.1.0
   9-methyl-3-hydroxy-decanoyl-ACP => H2O + 9-methyl-trans-dec-2-enoyl-ACP  (cytosol)

81. 9-methyl-trans-dec-2-enoyl-ACP:NAD+ oxidoreductase (A-specific), EC 1.3.1.0
   NADH + H+ + 9-methyl-trans-dec-2-enoyl-ACP => NAD + 9-methyl-decanoyl-ACP  (cytosol)
   Genes: RCAP_RS13210 and fabI and fabI

82. 9-methyl-decanoyl-ACP:malonyl-[acyl-carrier-protein] C-acyltransferase (decarboxylating), EC 2.3.1.0
   Malonyl-acyl-carrierprotein- + 9-methyl-decanoyl-ACP => CO2 + ACP + 11-methyl-3-oxo-dodecanoyl-ACP  (cytosol)
   Genes: RCAP_RS09495 and RCAP_RS05720 and RCAP_RS09280 and fabF

83. 11-methyl-3-oxo-dodecanoyl-ACP:NADP+ oxidoreductase, EC 1.1.1.0
   NADPH + H+ + 11-methyl-3-oxo-dodecanoyl-ACP <=> NADP + 11-methyl-3-hydroxy-dodecanoyl-ACP  (cytosol)
   Genes: fabG and RCAP_RS17625

84. 11-methyl-3-hydroxy-dodecanoyl-ACP hydro-lyase, EC 4.2.1.0
   11-methyl-3-hydroxy-dodecanoyl-ACP => H2O + 11-methyl-trans-dodec-2-enoyl-ACP  (cytosol)

85. 11-methyl-trans-dodec-2-enoyl-ACP:NAD+ oxidoreductase (A-specific), EC 1.3.1.0
   NADH + H+ + 11-methyl-trans-dodec-2-enoyl-ACP => NAD + 11-methyl-dodecanoyl-ACP  (cytosol)
   Genes: RCAP_RS13210 and fabI and fabI

86. 11-methyl-dodecanoyl-ACP:malonyl-[acyl-carrier-protein] C-acyltransferase (decarboxylating), EC 2.3.1.0
   Malonyl-acyl-carrierprotein- + 11-methyl-dodecanoyl-ACP => CO2 + ACP + 13-methyl-3-oxo-tetra-decanoyl-ACP  (cytosol)
   Genes: RCAP_RS09495 and RCAP_RS05720 and RCAP_RS09280 and fabF

87. 13-methyl-3-oxo-tetra-decanoyl-ACP:NADP+ oxidoreductase, EC 1.1.1.0
   NADPH + H+ + 13-methyl-3-oxo-tetra-decanoyl-ACP <=> NADP + 13-methyl-3-hydroxy-tetra-decanoyl-ACP  (cytosol)
   Genes: fabG and RCAP_RS17625

88. 13-methyl-3-hydroxy-tetra-decanoyl-ACP hydro-lyase, EC 4.2.1.0
   13-methyl-3-hydroxy-tetra-decanoyl-ACP => H2O + 13-methyl-trans-tetra-dec-2-enoyl-ACP  (cytosol)

89. 13-methyl-trans-tetra-dec-2-enoyl-ACP:NAD+ oxidoreductase (A-specific), EC 1.3.1.0
   NADH + H+ + 13-methyl-trans-tetra-dec-2-enoyl-ACP => NAD + 13-methyl-tetra-decanoyl-ACP  (cytosol)
   Genes: RCAP_RS13210 and fabI and fabI

90. 13-methyl-tetra-decanoyl-ACP:malonyl-[acyl-carrier-protein] C-acyltransferase (decarboxylating), EC 2.3.1.0
   Malonyl-acyl-carrierprotein- + 13-methyl-tetra-decanoyl-ACP => CO2 + ACP + 15-methyl-3-oxo-hexa-decanoyl-ACP  (cytosol)
   Genes: RCAP_RS05720 and RCAP_RS09495 and RCAP_RS09280 and fabF

91. 15-methyl-3-oxo-hexa-decanoyl-ACP:NADP+ oxidoreductase, EC 1.1.1.0
   NADPH + H+ + 15-methyl-3-oxo-hexa-decanoyl-ACP <=> NADP + 15-methyl-3-hydroxy-hexa-decanoyl-ACP  (cytosol)
   Genes: fabG and RCAP_RS17625

92. 15-methyl-3-hydroxy-hexa-decanoyl-ACP hydro-lyase, EC 4.2.1.0
   15-methyl-3-hydroxy-hexa-decanoyl-ACP => H2O + 15-methyl-trans-hexa-dec-2-enoyl-ACP  (cytosol)

93. 15-methyl-trans-hexa-dec-2-enoyl-ACP:NAD+ oxidoreductase (A-specific), EC 1.3.1.0
   NADH + H+ + 15-methyl-trans-hexa-dec-2-enoyl-ACP => NAD + 15-methyl-hexa-decanoyl-ACP  (cytosol)
   Genes: RCAP_RS13210 and fabI and fabI

94. 4-methyl-3-oxo-pentanoyl-ACP:NADP+ oxidoreductase, EC 1.1.1.0
   NADPH + H+ + 4-methyl-3-oxo-pentanoyl-ACP <=> NADP + 4-methyl-3-hydroxy-pentanoyl-ACP  (cytosol)
   Genes: fabG and RCAP_RS17625

95. 4-methyl-3-oxo-hexanoyl-ACP:NADP+ oxidoreductase, EC 1.1.1.0
   NADPH + H+ + 4-methyl-3-oxo-hexanoyl-ACP <=> NADP + 4-methyl-3-hydroxy-hexanoyl-ACP  (cytosol)
   Genes: fabG and RCAP_RS17625

96. 4-methyl-3-hydroxy-hexanoyl-ACP hydro-lyase, EC 4.2.1.0
   4-methyl-3-hydroxy-hexanoyl-ACP => H2O + 4-methyl-trans-hex-2-enoyl-ACP  (cytosol)

97. 4-methyl-trans-hex-2-enoyl-ACP:NAD+ oxidoreductase (A-specific), EC 1.3.1.0
   NADH + H+ + 4-methyl-trans-hex-2-enoyl-ACP => NAD + 4-methyl-hexanoyl-ACP  (cytosol)
   Genes: RCAP_RS13210 and fabI and fabI

98. 4-methyl-hexanoyl-ACP:malonyl-[acyl-carrier-protein] C-acyltransferase (decarboxylating), EC 2.3.1.0
   Malonyl-acyl-carrierprotein- + 4-methyl-hexanoyl-ACP => CO2 + ACP + 6-methyl-3-oxo-octanoyl-ACP  (cytosol)
   Genes: RCAP_RS09495 and RCAP_RS05720 and RCAP_RS09280 and fabF

99. 6-methyl-3-oxo-octanoyl-ACP:NADP+ oxidoreductase, EC 1.1.1.0
   NADPH + H+ + 6-methyl-3-oxo-octanoyl-ACP <=> NADP + 6-methyl-3-hydroxy-octanoyl-ACP  (cytosol)
   Genes: fabG and RCAP_RS17625

100. 6-methyl-3-hydroxy-octanoyl-ACP hydro-lyase, EC 4.2.1.0
   6-methyl-3-hydroxy-octanoyl-ACP => H2O + 6-methyl-trans-oct-2-enoyl-ACP  (cytosol)